Lactobacillus plantarum strain B21 (Tjmoutinho/Lactobacillus): genome-scale metabolic model of Lactiplantibacillus plantarum
File 1590.144.xml in the GitHub repository Tjmoutinho/Lactobacillus.

The model has 1124 reactions, 1163 metabolites and 680 genes. Metabolites by compartment: cytosol 1062, extracellular 101.
The model file names no subsystems; reactions are grouped by the subsystem or pathway that their identifiers have in BiGG, VMH, KEGG or MetaCyc, so a group may be only a fragment of its pathway.

Subsystems (reactions, genes):
- Reactions with no subsystem: 287, 249
- Transport: 111, 121
- Exchange and demand reactions: 102, 0
- Purine metabolism: 46, 39
- Pyrimidine metabolism: 43, 40
- Glycolysis / Gluconeogenesis: 22, 42
- Glycine, serine and threonine metabolism: 21, 31
- Arginine and proline metabolism: 20, 18
- Cysteine and methionine metabolism: 18, 18
- Fatty acid biosynthesis: 18, 5
- Porphyrin and chlorophyll metabolism: 17, 4
- Galactose metabolism: 16, 21
- Phenylalanine, tyrosine and tryptophan biosynthesis: 16, 15
- Amino sugar and nucleotide sugar metabolism: 15, 17
- Alanine, aspartate and glutamate metabolism: 14, 20
- Histidine metabolism: 14, 14
- Pentose and glucuronate interconversions: 13, 17
- Pentose phosphate pathway: 13, 21
- Pantothenate and CoA biosynthesis: 11, 8
- One carbon pool by folate: 11, 7
- Folate biosynthesis: 10, 8
- Starch and sucrose metabolism: 10, 15
- Glycerophospholipid metabolism: 10, 11
- Terpenoid backbone biosynthesis: 9, 13
- Pyruvate metabolism: 9, 20
- Fructose and mannose metabolism: 9, 12
- Streptomycin biosynthesis: 8, 10
- Propanoate metabolism: 8, 14
- Riboflavin metabolism: 8, 6
- Thiamine metabolism: 8, 7
- Nicotinate and nicotinamide metabolism: 8, 9
- Peptidoglycan biosynthesis: 7, 5
- Lysine biosynthesis: 7, 4
- Vitamin B6 metabolism: 7, 4
- Glyoxylate and dicarboxylate metabolism: 7, 7
- Naphthalene degradation: 7, 7
- Ubiquinone and other terpenoid-quinone biosynthesis: 7, 8
- Primary bile acid biosynthesis: 6, 5
- Anthocyanin biosynthesis: 6, 1
- Glutathione metabolism: 5, 5
- Sphingolipid metabolism: 5, 4
- Atrazine degradation: 4, 3
- Retinol metabolism: 4, 7
- Carbon fixation in photosynthetic organisms: 4, 6
- Methane metabolism: 3, 5
- Phenylalanine metabolism: 3, 4
- beta-Alanine metabolism: 3, 4
- Phosphonate and phosphinate metabolism: 3, 3
- Taurine and hypotaurine metabolism: 3, 7
- Inositol phosphate metabolism: 3, 2
- Geraniol degradation: 3, 1
- Steroid biosynthesis: 3, 1
- Lysine degradation: 3, 2
- Aminobenzoate degradation: 3, 2
- Valine, leucine and isoleucine degradation: 3, 1
- superpathway of chorismate metabolism: 3, 2
- Drug metabolism - cytochrome P450: 3, 6
- Tryptophan metabolism: 3, 2
- Glycerolipid metabolism: 3, 9
- D-Glutamine and D-glutamate metabolism: 3, 3
- Limonene and pinene degradation: 2, 1
- Ascorbate and aldarate metabolism: 2, 2
- Arachidonic acid metabolism: 2, 1
- Ether lipid metabolism: 2, 1
- Polycyclic aromatic hydrocarbon degradation: 2, 1
- Chloroalkane and chloroalkene degradation: 2, 6
- Fatty Acid Degradation: 2, 6
- D-Alanine metabolism: 2, 2
- Carotenoid biosynthesis: 2, 2
- Glycosphingolipid biosynthesis - ganglio series: 2, 2
- Benzoate degradation: 2, 2
- Zeatin biosynthesis: 2, 1
- Drug metabolism - other enzymes: 2, 2
- Tyrosine metabolism: 2, 11
- Biosynthesis of siderophore group nonribosomal peptides: 1, 1
- S-adenosyl-L-methionine cycle I: 1, 1
- superpathway of purines degradation in plants: 1, 1
- homospermidine biosynthesis: 1, 1
- (aminomethyl)phosphonate degradation: 1, 1
- Tropane, piperidine and pyridine alkaloid biosynthesis: 1, 1
- 2-deoxy-D-glucose 6-phosphate degradation: 1, 1
- pyruvate fermentation to opines: 1, 1
- L-proline biosynthesis II (from arginine): 1, 4
- poly(ribitol phosphate) wall teichoic acid biosynthesis I (B. subtilis): 1, 1
- fructan biosynthesis: 1, 2
- glycerol degradation I: 1, 5
- citrate lyase activation: 1, 1
- Clavulanic acid biosynthesis: 1, 2
- Synthesis and degradation of ketone bodies: 1, 1
- Lipoic acid metabolism: 1, 2
- succinoglycan biosynthesis: 1, 3
- Flavone and flavonol biosynthesis: 1, 3
- Butanoate metabolism: 1, 1
- rubber biosynthesis: 1, 1
- Nitrogen metabolism: 1, 1
- sophoraflavanone G biosynthesis: 1, 1
- galactitol degradation: 1, 1
- glycerol degradation V: 1, 4
- heterolactic fermentation: 1, 2
- ATP biosynthesis: 1, 4
- Citrate cycle (TCA cycle): 1, 1
- Lipopolysaccharide biosynthesis: 1, 1
- superpathway of methylglyoxal degradation: 1, 2
- aerobic respiration I (cytochrome c): 1, 1
- dibenzothiophene desulfurization: 1, 4
- lactose degradation II: 1, 1
- Cyanoamino acid metabolism: 1, 1
- ophiobolin F biosynthesis: 1, 3
- Metabolism of xenobiotics by cytochrome P450: 1, 6
- L-methionine salvage from L-homocysteine: 1, 1
- L-lysine biosynthesis V: 1, 1
- Sesquiterpenoid and triterpenoid biosynthesis: 1, 1
- Styrene degradation: 1, 1
- C5-Branched dibasic acid metabolism: 1, 1
- sedoheptulose bisphosphate bypass: 1, 3
- pentose phosphate pathway (oxidative branch) I: 1, 1
- superpathway of pentose and pentitol degradation: 1, 1
- L-leucine degradation I: 1, 0
- enterobacterial common antigen biosynthesis: 1, 0
- superpathway of ergosterol biosynthesis I: 1, 0
- L-isoleucine degradation I: 1, 0

Biomass reaction GramPositiveBiomass auto biomass: 41.2914 ATP + 0.00793966 NAD + 0.00793966 NADP + 0.00793966 CoA + 0.00793966 FAD + 0.00793966 Pyridoxal phosphate + 0.00793966 S-Adenosyl-L-methionine + 0.261005 L-Glutamate + 0.00793966 Heme + 0.00793966 Mn2+ + 0.409331 Glycine + 0.00793966 Zn2+ + 0.267561 L-Alanine + 0.0424026 GTP + 0.323695 L-Lysine + 0.148326 L-Aspartate + 0.00793966 GSH + 0.00793966 Sulfate + 0.193398 L-Arginine + 0.0261242 CTP + 0.261005 L-Glutamine + 0.216753 L-Serine + 0.00793966 TPP + 0.00793966 Cu2+ + 0.113498 L-Methionine + 0.0282247 UTP + 0.00793966 Ca2+ + 0.0544956 L-Tryptophan + 0.176189 L-Phenylalanine + 41.257 H+ + 0.11104 L-Tyrosine + 0.056954 L-Cysteine + 0.00793966 Tetrahydrofolate + 0.00793966 Cl- + 0.34746 L-Leucine + 0.0149236 dATP + 0.00793966 Putrescine + 0.0819482 L-Histidine + 0.161028 L-Proline + 0.148326 L-Asparagine + 0.00793966 Co2+ + 0.307716 L-Valine + 0.186842 L-Threonine + 0.00793966 Calomide + 0.00793966 10-Formyltetrahydrofolate + 0.00793966 K+ + 0.00793966 Riboflavin + 0.0119513 dGTP + 0.00793966 Mg + 0.00793966 Spermidine + 0.270429 L-Isoleucine + 0.00793966 5-Methyltetrahydrofolate + 0.0119513 dCTP + 0.0149236 TTP + 0.00793966 Siroheme + 0.00180606 Bactoprenyl diphosphate + 0.00793966 Fe2+ + 0.00793966 fe3 + 0.00180606 tcam + 0.00793966 ACP + 0.00793966 2-Demethylmenaquinone 8 + 0.00793966 Menaquinone 8 + 0.00858713 phosphatidylethanolamine dioctadecanoyl + 0.00858713 Phosphatidylglycerol dioctadecanoyl + 0.00793966 Ubiquinone-8 + 0.00180606 Peptidoglycan polymer (n subunits) + 0.00180606 glycerol teichoic acid (n=45), linked, unsubstituted + 0.00180606 glycerol teichoic acid (n=45), linked, D-ala substituted + 0.00180606 glycerol teichoic acid (n=45), linked, glucose substituted + 0.00858713 Diisoheptadecanoylphosphatidylethanolamine + 0.00858713 Dianteisoheptadecanoylphosphatidylethanolamine + 0.00858713 Diisoheptadecanoylphosphatidylglycerol + 0.00858713 Dianteisoheptadecanoylphosphatidylglycerol + 0.00180606 Stearoyllipoteichoic acid (n=24), linked, unsubstituted + 0.00180606 Isoheptadecanoyllipoteichoic acid (n=24), linked, unsubstituted + 0.00180606 Anteisoheptadecanoyllipoteichoic acid (n=24), linked, unsubstituted + 0.00180606 Stearoyllipoteichoic acid (n=24), linked, glucose substituted + 0.00180606 Isoheptadecanoyllipoteichoic acid (n=24), linked, glucose substituted + 0.00180606 Anteisoheptadecanoyllipoteichoic acid (n=24), linked, glucose substituted + 0.00180606 Stearoyllipoteichoic acid (n=24), linked, N-acetyl-D-glucosamine + 0.00180606 Isoheptadecanoyllipoteichoic acid (n=24), linked, N-acetyl-D-glucosamine + 0.00180606 Anteisoheptadecanoyllipoteichoic acid (n=24), linked, N-acetyl-D-glucosamine + 0.00180606 Stearoyllipoteichoic acid (n=24), linked, D-alanine substituted + 0.00180606 Isoheptadecanoyllipoteichoic acid (n=24), linked, D-alanine substituted + 0.00180606 Anteisoheptadecanoyllipoteichoic acid (n=24), linked, D-alanine substituted + 0.00858713 Stearoylcardiolipin (B. subtilis) + 0.00858713 Isoheptadecanoylcardiolipin (B. subtilis) + 0.00858713 Anteisoheptadecanoylcardiolipin (B. subtilis) + Protein biosynthesis + DNA replication + RNA transcription => 45.354 H2O + 41.257 ADP + 41.2491 Phosphate + 0.184896 PPi + 0.00793966 Dimethylbenzimidazole + 0.00793966 Cobinamide + Biomass + 0.00793966 apo-ACP + 0.00722423 Peptidoglycan polymer (n-1 subunits)